Nitrogen metabolism - Bacillus thuringiensis Bt407
KEGG pathway btg00910
Organism: Bacillus thuringiensis Bt407 (Prokaryotes > Bacteria > Bacilli > Bacillus)
Projected from a reference pathway through KEGG orthologs, so not all of it need apply to this organism.
Class: Metabolism > Energy metabolism

## Assimilatory nitrate reduction, nitrate => ammonia (module M00531, partly present)
1. Nitrate <=> Nitrite. Nitrite + Acceptor + H2O <=> Nitrate + Reduced acceptor (R00798, EC 1.7.99.-). Catalysed by nitrate reductase / nitrite oxidoreductase, alpha subunit: narG (BTB_c21810); nitrate reductase / nitrite oxidoreductase, beta subunit: narH (BTB_c21820); nitrate reductase gamma subunit: narI (BTB_c21840).
2. Nitrite => Ammonia. Ammonia + 2 H2O + 6 Oxidized ferredoxin <=> Nitrite + 6 Reduced ferredoxin + 6 H+ (R00790, EC 1.7.7.1). Catalysed by ferredoxin-nitrite reductase: nirA (BTB_c14660). Alternatively: Ammonia + 3 NAD+ + 2 H2O <=> Nitrite + 3 NADH + 3 H+ (R00787, EC 1.7.1.4). Catalysed by nitrite reductase [NAD(P)H] small subunit: nasE (BTB_c21970); nitrite reductase [NAD(P)H] large subunit: nasD (BTB_c21980). Alternatively: Ammonia + 3 NADP+ + 2 H2O <=> Nitrite + 3 NADPH + 3 H+ (R00789, EC 1.7.1.4). Catalysed by nitrite reductase [NAD(P)H] small subunit: nasE; nitrite reductase [NAD(P)H] large subunit: nasD.

## Further reactions
- Nitrate => Nitrite. Nitrate + Hydroquinone <=> Nitrite + Quinone + H2O (R09497, EC 1.7.5.1). Catalysed by nitrate reductase / nitrite oxidoreductase, alpha subunit: narG; nitrate reductase / nitrite oxidoreductase, beta subunit: narH; nitrate reductase gamma subunit: narI.
- Carbamoyl phosphate => Carbamate. ATP + Carbamate <=> ADP + Carbamoyl phosphate (R01395, EC 2.7.2.2). Catalysed by carbamate kinase: arcC (BTB_c04250).
- Ammonia => L-Glutamine. ATP + L-Glutamate + Ammonia <=> ADP + Orthophosphate + L-Glutamine (R00253, EC 6.3.1.2). Catalysed by glutamine synthetase: glnA (BTB_c37730).
- L-Glutamate <=> Ammonia. L-Glutamate + NAD+ + H2O <=> 2-Oxoglutarate + Ammonia + NADH + H+ (R00243, EC 1.4.1.2). Catalysed by glutamate dehydrogenase: gudB (BTB_c15310).
- L-Glutamate <=> Ammonia. L-Glutamate + NADP+ + H2O <=> 2-Oxoglutarate + Ammonia + NADPH + H+ (R00248, EC 1.4.1.13). Catalysed by glutamate synthase (NADPH) large chain: gltA (BTB_c05250).
- L-Glutamine => L-Glutamate. 2 L-Glutamate + NADP+ <=> L-Glutamine + 2-Oxoglutarate + NADPH + H+ (R00114, EC 1.4.1.13). Catalysed by glutamate synthase (NADPH) large chain: gltA.
- CO2 => HCO3-. HCO3- + H+ <=> CO2 + H2O (R10092, EC 4.2.1.1). Catalysed by carbonic anhydrase: ytiB (BTB_c49570); carbonic anhydrase: BTB_c49130.
- Hydroxylamine => Ammonia. Ammonia + NAD+ + H2O <=> Hydroxylamine + NADH + H+ (R00143, EC 1.7.99.1). Catalysed by hydroxylamine reductase: hcp (BTB_c35070).
- 2-Nitropropane => Nitrite. Ethylnitronate + Oxygen + Reduced FMN <=> Acetaldehyde + Nitrite + FMN + H2O (R00025, EC 1.13.12.16). Catalysed by nitronate monooxygenase: BTB_c14100.
- Formamide => Ammonia + Formate. Formamide + H2O <=> Formate + Ammonia (R00524, EC 3.5.1.49). Catalysed by formamidase: amiF1 (BTB_c40700).

## Other genes on the map
- narK (BTB_c21910): nitrite extrusion protein NarK [K02575]
